A KEGG organism pathway
Organism: Buchnera aphidicola JF99 (Acyrthosiphon pisum) (Prokaryotes > Bacteria > Enterobacteria > Buchnera)
Projected from a reference pathway through KEGG orthologs, so not all of it need apply to this organism.

Reaction sequence 1 (genes listed for only part of it)
1) L-Arginine => Agmatine. Reaction R00566. No gene is listed for this step.
2) Agmatine => Putrescine. Reaction R01157. No gene is listed for this step.
3) New starting compound: S-Adenosyl-L-methionine => S-Adenosylmethioninamine. S-Adenosyl-L-methionine + H+ <=> S-Adenosylmethioninamine + CO2 (R00178, EC 4.1.1.50). Catalysed by S-adenosylmethionine decarboxylase: CWS_01095.
4) S-Adenosylmethioninamine + Putrescine => Spermidine. S-Adenosylmethioninamine + Putrescine <=> 5'-Methylthioadenosine + Spermidine (R01920, EC 2.5.1.16). Catalysed by spermidine synthase: CWS_01100.

Name of this pathway: Arginine and proline metabolism - Buchnera aphidicola JF99 (Acyrthosiphon pisum)
KEGG pathway bajc00330
Class: Metabolism > Amino acid metabolism
